One subsystem of 182082.4 (emmamglass/ProbioticsAndWomensHealth), a genome-scale metabolic model of Chlamydia pneumoniae TW-183: 4 reactions and 6 genes.
The model file names no subsystems; reactions are grouped by the subsystem or pathway that their identifiers have in BiGG, VMH, KEGG or MetaCyc, so a group may be only a fragment of its pathway.
Identifiers like bbd:Belba_1216 are KEGG genes, often of other species, which seem to stand in for this genome's matching genes.

reaction | equation | compartment | EC | gene rule | PMID
6-thioinosine 5'-monophosphate:NAD+ oxidoreductase | 6-Thioinosine 5'-monophosphate + H2O + NAD <-> 6-Thioxanthine 5'-monophosphate + NADH + H+ | cytosol | 1.1.1.205 | cpj:guaB or bbd:Belba_1216 or haxi:HAALTHF_52190n | -
6-Thioxanthine 5'-Monophosphate:L-Glutamine Amido-Ligase (Amp-Forming) | L-Glutamine + 6-Thioxanthine 5'-monophosphate + H2O + ATP <-> 6-Thioguanosine monophosphate + L-Glutamate + PPi + AMP + 3 H+ | cytosol | 6.3.5.2 | cpn:CPn0171 | -
5'-deoxy-5-fluorocytidine aminohydrolase | 5'-Deoxy-5-fluorocytidine + H2O + H+ <-> Doxifluridine + NH3 | cytosol | 3.5.4.5 | dau:Daud_2046 | -
ATP:5-fluorouridine 5'-phosphotransferase | 5-Fluorouridine + ATP <-> 5-Fluorouridine monophosphate + ADP + H+ | cytosol | 2.7.1.48 | cpn:CPn0735 | -

Subsystem: Drug metabolism - other enzymes